# De Novo Triacylglycerol Biosynthesis TG(10:0/i-20:0/i-17:0) (SMP0032316, PW033215)

Organism: Homo sapiens
Category: Metabolite Pathway / Metabolic

## Description
A triglyceride (TG, triacylglycerol, TAG, or triacylglyceride) is an ester derived from glycerol and three fatty acids. Triglycerides are the main constituents of body fat in humans and other animals, as well as vegetable fat. They are also present in the blood to enable the bidirectional transference of adipose fat and blood glucose from the liver, and are a major component of human skin oils. (Wikipedia) De novo biosynthesis of triglycerides is also known as the phosphatidic acid pathway, and it is mainly associated with the liver and adipose tissue. All membrane-localized enzymes are coloured dark green in the image. First, dihydroxyacetone phosphate (or glycerone phosphate) from glycolysis is used by the cytosolic enzyme glycerol-3-phosphate dehydrogenase [NAD(+)] to synthesize sn-glycerol 3-phosphate. Second, the mitochondrial outer membrane enzyme glycerol-3-phosphate acyltransferase esterifies an acyl-group to the sn-1 position of sn-glycerol 3-phosphate to form 1-acyl-sn-glycerol 3-phosphate (lysophosphatidic acid or LPA). The next three steps are localized to the endoplasmic reticulum membrane. The enzyme 1-acyl-sn-glycerol-3-phosphate acyltransferase converts LPA into phosphatidic acid (1,2-diacyl-sn-glycerol 3-phosphate) by esterifying an acyl-group to the sn-2 position of the glycerol backbone. Next, magnesium-dependent phosphatidate phosphatase catalyzes the conversion of phosphatidic acid into diacylglycerol. Last, the enzyme diacylglycerol O-acyltransferase synthesizes triacylglycerol from diacylglycerol and a fatty acyl-CoA.

## Proteins
Glycerol-3-phosphate acyltransferase 1, mitochondrial (GPAM, Q9HCL2); Glycerol-3-phosphate dehydrogenase [NAD(+)], cytoplasmic (GPD1, P21695); 1-acyl-sn-glycerol-3-phosphate acyltransferase alpha (AGPAT1, Q99943); Diacylglycerol O-acyltransferase 1 (DGAT1, O75907); Phosphatidate phosphatase LPIN1 (LPIN1, Q14693)

## Metabolites
Coenzyme A; DG(10:0/i-20:0/0:0); Decanoyl-CoA; Dihydroxyacetone phosphate; Glycerol 3-phosphate; Hydrogen Ion; Isoeicosanoyl-CoA; Isoheptadecanoyl-CoA; LPA(10:0/0:0); NAD; NADH; PA(10:0/i-20:0); Phosphate; TG(10:0/i-20:0/i-17:0); Water

## Reactions and transport
1. NADH + Dihydroxyacetone phosphate + Hydrogen Ion => NAD + Glycerol 3-phosphate; catalysed by Glycerol-3-phosphate dehydrogenase [NAD(+)], cytoplasmic (GPD1)
2. Decanoyl-CoA + Glycerol 3-phosphate => Coenzyme A + LPA(10:0/0:0); catalysed by Glycerol-3-phosphate acyltransferase 1, mitochondrial (GPAM)
3. LPA(10:0/0:0) + Isoeicosanoyl-CoA => Coenzyme A + PA(10:0/i-20:0); catalysed by 1-acyl-sn-glycerol-3-phosphate acyltransferase alpha (AGPAT1)
4. PA(10:0/i-20:0) + Water => Phosphate + DG(10:0/i-20:0/0:0); catalysed by Phosphatidate phosphatase LPIN1 (LPIN1)
5. Isoheptadecanoyl-CoA + DG(10:0/i-20:0/0:0) => Coenzyme A + TG(10:0/i-20:0/i-17:0); catalysed by Diacylglycerol O-acyltransferase 1 (DGAT1)

## Linked pathways
Glycolysis via Dihydroxyacetone phosphate

## References
PMID 18238778, PMID 21873652, PMID 16214399, PMID 8944226, PMID 24549054, PMID 7772607, PMID 14702039, PMID 17974005